Cardiolipin Biosynthesis CL(18:2(9Z,12Z)/16:0/18:4(6Z,9Z,12Z,15Z)/20:5(5Z,8Z,11Z,14Z,17Z)) (SMP0216919)

Organism: Homo sapiens
Category: Metabolite Pathway / Metabolic

Summary
Cardiolipin (CL) is an important component of the inner mitochondrial membrane where it constitutes about 20% of the total lipid composition. It is essential for the optimal function of numerous enzymes that are involved in mitochondrial energy metabolism (Wikipedia). Cardiolipin biosynthesis occurs mainly in the mitochondria, but there also exists an alternative synthesis route for CDP-diacylglycerol that takes place in the endoplasmic reticulum. This second route may supplement this pathway. All membrane-localized enzymes are coloured dark green in the image. First, dihydroxyacetone phosphate (or glycerone phosphate) from glycolysis is used by the cytosolic enzyme glycerol-3-phosphate dehydrogenase [NAD(+)] to synthesize sn-glycerol 3-phosphate. Second, the mitochondrial outer membrane enzyme glycerol-3-phosphate acyltransferase esterifies an acyl-group to the sn-1 position of sn-glycerol 3-phosphate to form 1-acyl-sn-glycerol 3-phosphate (lysophosphatidic acid or LPA). Third, the enzyme 1-acyl-sn-glycerol-3-phosphate acyltransferase converts LPA into phosphatidic acid (PA or 1,2-diacyl-sn-glycerol 3-phosphate) by esterifying an acyl-group to the sn-2 position of the glycerol backbone. PA is then transferred to the inner mitochondrial membrane to continue cardiolipin synthesis. Fourth, magnesium-dependent phosphatidate cytidylyltransferase catalyzes the conversion of PA into CDP-diacylglycerol. Fifth, CDP-diacylglycerol--glycerol-3-phosphate 3-phosphatidyltransferase synthesizes phosphatidylglycerophosphate (PGP). Sixth, phosphatidylglycerophosphatase and protein-tyrosine phosphatase dephosphorylates PGP to form phosphatidylglycerol (PG). Last, cardiolipin synthase catalyzes the synthesis of cardiolipin by transferring a phosphatidyl group from a second CDP-diacylglycerol to PG. It requires a divalent metal cation cofactor.

References
PMID 16678169, PMID 21173190, PMID 22409430, PMID 16460752, PMID 24549054, PMID 7772607, PMID 14702039, PMID 17974005